33025.13 (emmamglass/ProbioticsAndWomensHealth): Lysine biosynthesis
Organism: Phascolarctobacterium faecium
12 reactions and 18 genes.
The model file names no subsystems; reactions are grouped by the subsystem or pathway that their identifiers have in BiGG, VMH, KEGG or MetaCyc, so a group may be only a fragment of its pathway.
The model names genes by KEGG entries, such as pfac:PFJ30894_02123. These are probably homologs, not this organism's own genes.

1. N-Succinyl-L-2,6-Diaminoheptanedioate:2-Oxoglutarate Amino-Transferase (rxn03087_c), EC 2.6.1.17
   N-Succinyl-L-2,6-diaminopimelate + 2-Oxoglutarate <=> N-Succinyl-L-2-amino-6-oxopimelate + L-Glutamate  (cytosol)
   Genes: pfac:PFJ30894_02123

2. 2-Aminoadipic Aminotransferase (rxn17384_c), EC 2.6.1.39
   L-2-Aminoadipate + 2-Oxoglutarate <=> 2-Oxoadipate + L-Glutamate  (cytosol)
   Genes: pfac:PFJ30894_01014 or bsy:I653_04775

3. Acetyl-L,L-diaminopimelate aminotransferase (rxn03086_c), EC 2.6.1.-
   N-acetyl-LL-2,6-diaminopimelate + 2-Oxoglutarate <=> L-2-Acetamido-6-oxopimelate + L-Glutamate  (cytosol)
   Genes: bco:Bcell_1956

4. Succinyl-Coa:2,3,4,5-Tetrahydropyridine-2,6-Dicarboxylate N-Succinyltransferase (rxn03031_c), EC 2.3.1.117
   H2O + Succinyl-CoA + tetrahydrodipicolinate <=> N-Succinyl-L-2-amino-6-oxopimelate + CoA  (cytosol)
   Genes: wpa:CO680_05185

5. N-Succinyl-LL-2,6-diaminoheptanedioate amidohydrolase (rxn01973_c), EC 3.5.1.18
   N-Succinyl-L-2,6-diaminopimelate + H2O <=> Succinate + LL-2,6-Diaminopimelate  (cytosol)
   Genes: haj:DU500_12660 or stea:C0679_02760 or paek:D3873_10505 or camz:CVIC12175_0635 or gob:Gobs_5037

6. Ll-Dap Aminotransferase (rxn24414_c), EC 2.6.1.83
   2-Oxoglutarate + LL-2,6-Diaminopimelate => H2O + L-Glutamate + H+ + tetrahydrodipicolinate  (cytosol)
   Genes: pfac:PFJ30894_02357

7. (S)-2,3,4,5-tetrahydropyridine-2,6-dicarboxylate:NAD(P)+ oxidoreductase (rxn27816_c), EC 1.3.1.26
   tetrahydrodipicolinate + NAD <=> Dihydrodipicolinate + NADH + H+  (cytosol)
   Genes: pfac:PFJ30894_01694

8. (S)-2,3,4,5-tetrahydropyridine-2,6-dicarboxylate:NAD(P)+ oxidoreductase (rxn27815_c), EC 1.3.1.26
   NADP + tetrahydrodipicolinate <=> NADPH + H+ + Dihydrodipicolinate  (cytosol)
   Genes: pfac:PFJ30894_01694

9. DAPE (rxn27789_c), EC 5.1.1.7
   LL-2,6-Diaminopimelate <=> meso-2,6-Diaminopimelate  (cytosol)
   Genes: pfac:PFJ30894_02358

10. DAP-decarboxylase (rxn27788_c), EC 4.1.1.20
   meso-2,6-Diaminopimelate + H+ => L-Lysine + CO2  (cytosol)
   Genes: pfac:PFJ30894_00551

11. Udp-N-Acetylmuramoyl-L-Alanyl-D-Glutamate:(L)-Meso-2,6-Diaminoheptanedioate Gamma-Ligase (Adp-Forming) (rxn02011_c), EC 6.3.2.13
   ATP + meso-2,6-Diaminopimelate + UDP-N-acetylmuramoyl-L-alanyl-D-glutamate => UDP-N-acetylmuramoyl-L-alanyl-D-gamma-glutamyl-meso-2-6-diaminopimelate + ADP + Phosphate + H+  (cytosol)
   Genes: pfac:PFJ30894_02059

12. UDP-N-acetylmuramoyl-L-alanyl-D-glutamyl-meso-2,6-diaminopimeloyl-D-alanyl-D-alanine synthetase (rxn13914_c), EC 6.3.2.10, 6.3.2.15
   UDP-N-acetylmuramoyl-L-alanyl-D-gamma-glutamyl-meso-2-6-diaminopimelate + ATP + Ala-Ala <=> ADP + Phosphate + H+ + UDP-N-acetylmuramoyl-L-alanyl-D-glutamyl-6-carboxy-L-lysyl-D-alanyl- D-alanine  (cytosol)
   Genes: pfac:PFJ30894_02058 or hmo:HM1_1592 or thu:AC731_011185